One subsystem of EColiCore2 (ECC2) (klamt-lab/CommModelPy), a genome-scale metabolic model of an organism or community that the file does not name: 1269 reactions (part 4 of 8).
The model file names no subsystems; reactions are grouped by the subsystem or pathway that their identifiers have in BiGG, VMH, KEGG or MetaCyc, so a group may be only a fragment of its pathway.

reaction | equation | compartment | EC | gene rule | PMID
Exchange for 3ophb_c_ecoli2 from single species ecoli2 to exchange compartment | 3-Octaprenyl-4-hydroxybenzoate [internal_Species] -> Exchange compartment metabolite 3ophb [exchange] | several | - | - | - Closed in the default model.
Exchange for moadcoo_c_ecoli2 from single species ecoli2 to exchange compartment | MoaDProteinwithcarboxylate [internal_Species] -> Exchange compartment metabolite moadcoo [exchange] | several | - | - | - Closed in the default model.
Exchange for pdx5p_c_ecoli2 from single species ecoli2 to exchange compartment | Pyridoxine5#-phosphate [internal_Species] -> Exchange compartment metabolite pdx5p [exchange] | several | - | - | - Closed in the default model.
Exchange for kdo_c_ecoli2 from single species ecoli2 to exchange compartment | 3-Deoxy-D-manno-2-octulosonate [internal_Species] -> Exchange compartment metabolite kdo [exchange] | several | - | - | - Closed in the default model.
Exchange for dxyl5p_c_ecoli2 from single species ecoli2 to exchange compartment | 1-deoxy-D-xylulose5-phosphate [internal_Species] -> Exchange compartment metabolite dxyl5p [exchange] | several | - | - | - Closed in the default model.
Exchange for 2mecdp_c_ecoli2 from single species ecoli2 to exchange compartment | 2-C-methyl-D-erythritol2,4-cyclodiphosphate [internal_Species] -> Exchange compartment metabolite 2mecdp [exchange] | several | - | - | - Closed in the default model.
Exchange for cpppg3_c_ecoli2 from single species ecoli2 to exchange compartment | CoproporphyrinogenIII [internal_Species] -> Exchange compartment metabolite cpppg3 [exchange] | several | - | - | - Closed in the default model.
Exchange for trnaglu_c_ecoli2 from single species ecoli2 to exchange compartment | tRNA(Glu) [internal_Species] -> Exchange compartment metabolite trnaglu [exchange] | several | - | - | - Closed in the default model.
Exchange for nadph_c_ecoli2 from single species ecoli2 to exchange compartment | Nicotinamideadeninedinucleotidephosphate-reduced [internal_Species] -> Exchange compartment metabolite nadph [exchange] | several | - | - | - Closed in the default model.
Exchange for alac__S_c_ecoli2 from single species ecoli2 to exchange compartment | (S)-2-Acetolactate [internal_Species] -> Exchange compartment metabolite alac__S [exchange] | several | - | - | - Closed in the default model.
Exchange for iscs_c_ecoli2 from single species ecoli2 to exchange compartment | IscSsulfuracceptorprotein [internal_Species] -> Exchange compartment metabolite iscs [exchange] | several | - | - | - Closed in the default model.
Exchange for moadamp_c_ecoli2 from single species ecoli2 to exchange compartment | MoaDProteinwithboundAMP [internal_Species] -> Exchange compartment metabolite moadamp [exchange] | several | - | - | - Closed in the default model.
Exchange for aps_c_ecoli2 from single species ecoli2 to exchange compartment | Adenosine5#-phosphosulfate [internal_Species] -> Exchange compartment metabolite aps [exchange] | several | - | - | - Closed in the default model.
Exchange for 2ahbut_c_ecoli2 from single species ecoli2 to exchange compartment | (S)-2-Aceto-2-hydroxybutanoate [internal_Species] -> Exchange compartment metabolite 2ahbut [exchange] | several | - | - | - Closed in the default model.
Exchange for atp_c_ecoli2 from single species ecoli2 to exchange compartment | ATP [internal_Species] -> Exchange compartment metabolite atp [exchange] | several | - | - | - Closed in the default model.
Exchange for 5aizc_c_ecoli2 from single species ecoli2 to exchange compartment | 5-amino-1-(5-phospho-D-ribosyl)imidazole-4-carboxylate [internal_Species] -> Exchange compartment metabolite 5aizc [exchange] | several | - | - | - Closed in the default model.
Exchange for ddca_c_ecoli2 from single species ecoli2 to exchange compartment | Dodecanoate(n-C12:0) [internal_Species] -> Exchange compartment metabolite ddca [exchange] | several | - | - | - Closed in the default model.
Exchange for thmmp_c_ecoli2 from single species ecoli2 to exchange compartment | Thiaminmonophosphate [internal_Species] -> Exchange compartment metabolite thmmp [exchange] | several | - | - | - Closed in the default model.
Exchange for r1p_c_ecoli2 from single species ecoli2 to exchange compartment | alpha-D-Ribose1-phosphate [internal_Species] -> Exchange compartment metabolite r1p [exchange] | several | - | - | - Closed in the default model.
Exchange for icit_c_ecoli2 from single species ecoli2 to exchange compartment | Isocitrate [internal_Species] -> Exchange compartment metabolite icit [exchange] | several | - | - | - Closed in the default model.
Exchange for prpp_c_ecoli2 from single species ecoli2 to exchange compartment | 5-Phospho-alpha-D-ribose1-diphosphate [internal_Species] -> Exchange compartment metabolite prpp [exchange] | several | - | - | - Closed in the default model.
Exchange for occoa_c_ecoli2 from single species ecoli2 to exchange compartment | Octanoyl-CoA(n-C8:0CoA) [internal_Species] -> Exchange compartment metabolite occoa [exchange] | several | - | - | - Closed in the default model.
Exchange for ru5p__D_c_ecoli2 from single species ecoli2 to exchange compartment | D-Ribulose5-phosphate [internal_Species] -> Exchange compartment metabolite ru5p__D [exchange] | several | - | - | - Closed in the default model.
Exchange for skm5p_c_ecoli2 from single species ecoli2 to exchange compartment | Shikimate5-phosphate [internal_Species] -> Exchange compartment metabolite skm5p [exchange] | several | - | - | - Closed in the default model.
Exchange for cobalt2_p_ecoli2 from single species ecoli2 to exchange compartment | Co2+ [internal_Species] -> Exchange compartment metabolite cobalt2 [exchange] | several | - | - | - Closed in the default model.
Exchange for dhpmp_c_ecoli2 from single species ecoli2 to exchange compartment | Dihydroneopterinmonophosphate [internal_Species] -> Exchange compartment metabolite dhpmp [exchange] | several | - | - | - Closed in the default model.
Exchange for gcald_c_ecoli2 from single species ecoli2 to exchange compartment | Glycolaldehyde [internal_Species] -> Exchange compartment metabolite gcald [exchange] | several | - | - | - Closed in the default model.
Exchange for ni2_p_ecoli2 from single species ecoli2 to exchange compartment | nickel [internal_Species] -> Exchange compartment metabolite ni2 [exchange] | several | - | - | - Closed in the default model.
Exchange for ckdo_c_ecoli2 from single species ecoli2 to exchange compartment | CMP-3-deoxy-D-manno-octulosonate [internal_Species] -> Exchange compartment metabolite ckdo [exchange] | several | - | - | - Closed in the default model.
Exchange for aicar_c_ecoli2 from single species ecoli2 to exchange compartment | 5-Amino-1-(5-Phospho-D-ribosyl)imidazole-4-carboxamide [internal_Species] -> Exchange compartment metabolite aicar [exchange] | several | - | - | - Closed in the default model.
Exchange for fpram_c_ecoli2 from single species ecoli2 to exchange compartment | 2-(Formamido)-N1-(5-phospho-D-ribosyl)acetamidine [internal_Species] -> Exchange compartment metabolite fpram [exchange] | several | - | - | - Closed in the default model.
Exchange for uaagmda_c_ecoli2 from single species ecoli2 to exchange compartment | Undecaprenyl-diphospho-N-acetylmuramoyl-(N-acetylglucosamine)-L-ala-D-glu-meso-2,6-diaminopimeloyl-D-ala-D-ala [internal_Species] -> Exchange compartment metabolite uaagmda [exchange] | several | - | - | - Closed in the default model.
Exchange for dad__2_c_ecoli2 from single species ecoli2 to exchange compartment | Deoxyadenosine [internal_Species] -> Exchange compartment metabolite dad__2 [exchange] | several | - | - | - Closed in the default model.
Exchange for hdcoa_c_ecoli2 from single species ecoli2 to exchange compartment | Hexadecenoyl-CoA(n-C16:1CoA) [internal_Species] -> Exchange compartment metabolite hdcoa [exchange] | several | - | - | - Closed in the default model.
Exchange for 3hocoa_c_ecoli2 from single species ecoli2 to exchange compartment | (S)-3-Hydroxyoctanoyl-CoA [internal_Species] -> Exchange compartment metabolite 3hocoa [exchange] | several | - | - | - Closed in the default model.
Exchange for arg__L_c_ecoli2 from single species ecoli2 to exchange compartment | L-Arginine [internal_Species] -> Exchange compartment metabolite arg__L [exchange] | several | - | - | - Closed in the default model.
Exchange for hcys__L_c_ecoli2 from single species ecoli2 to exchange compartment | L-Homocysteine [internal_Species] -> Exchange compartment metabolite hcys__L [exchange] | several | - | - | - Closed in the default model.
Exchange for uacgam_c_ecoli2 from single species ecoli2 to exchange compartment | UDP-N-acetyl-D-glucosamine [internal_Species] -> Exchange compartment metabolite uacgam [exchange] | several | - | - | - Closed in the default model.
Exchange for dcacoa_c_ecoli2 from single species ecoli2 to exchange compartment | Decanoyl-CoA(n-C10:0CoA) [internal_Species] -> Exchange compartment metabolite dcacoa [exchange] | several | - | - | - Closed in the default model.
Exchange for sl26da_c_ecoli2 from single species ecoli2 to exchange compartment | N-Succinyl-LL-2,6-diaminoheptanedioate [internal_Species] -> Exchange compartment metabolite sl26da [exchange] | several | - | - | - Closed in the default model.
Exchange for alaala_c_ecoli2 from single species ecoli2 to exchange compartment | D-Alanyl-D-alanine [internal_Species] -> Exchange compartment metabolite alaala [exchange] | several | - | - | - Closed in the default model.
Exchange for tdcoa_c_ecoli2 from single species ecoli2 to exchange compartment | Tetradecanoyl-CoA(n-C14:0CoA) [internal_Species] -> Exchange compartment metabolite tdcoa [exchange] | several | - | - | - Closed in the default model.
Exchange for fdp_c_ecoli2 from single species ecoli2 to exchange compartment | D-Fructose1,6-bisphosphate [internal_Species] -> Exchange compartment metabolite fdp [exchange] | several | - | - | - Closed in the default model.
Exchange for mthgxl_c_ecoli2 from single species ecoli2 to exchange compartment | Methylglyoxal [internal_Species] -> Exchange compartment metabolite mthgxl [exchange] | several | - | - | - Closed in the default model.
Exchange for actp_c_ecoli2 from single species ecoli2 to exchange compartment | Acetylphosphate [internal_Species] -> Exchange compartment metabolite actp [exchange] | several | - | - | - Closed in the default model.
Exchange for dctp_c_ecoli2 from single species ecoli2 to exchange compartment | dCTP [internal_Species] -> Exchange compartment metabolite dctp [exchange] | several | - | - | - Closed in the default model.
Exchange for zn2_p_ecoli2 from single species ecoli2 to exchange compartment | Zinc [internal_Species] -> Exchange compartment metabolite zn2 [exchange] | several | - | - | - Closed in the default model.
Exchange for gly_c_ecoli2 from single species ecoli2 to exchange compartment | Glycine [internal_Species] -> Exchange compartment metabolite gly [exchange] | several | - | - | - Closed in the default model.
Exchange for moco_c_ecoli2 from single species ecoli2 to exchange compartment | molybdenumcofactor [internal_Species] -> Exchange compartment metabolite moco [exchange] | several | - | - | - Closed in the default model.
Exchange for dmlz_c_ecoli2 from single species ecoli2 to exchange compartment | 6,7-Dimethyl-8-(1-D-ribityl)lumazine [internal_Species] -> Exchange compartment metabolite dmlz [exchange] | several | - | - | - Closed in the default model.
Exchange for dhf_c_ecoli2 from single species ecoli2 to exchange compartment | 7,8-Dihydrofolate [internal_Species] -> Exchange compartment metabolite dhf [exchange] | several | - | - | - Closed in the default model.
Exchange for glyclt_c_ecoli2 from single species ecoli2 to exchange compartment | Glycolate [internal_Species] -> Exchange compartment metabolite glyclt [exchange] | several | - | - | - Closed in the default model.
Exchange for 3hbcoa_c_ecoli2 from single species ecoli2 to exchange compartment | (S)-3-Hydroxybutanoyl-CoA [internal_Species] -> Exchange compartment metabolite 3hbcoa [exchange] | several | - | - | - Closed in the default model.
Exchange for 6pgl_c_ecoli2 from single species ecoli2 to exchange compartment | 6-phospho-D-glucono-1,5-lactone [internal_Species] -> Exchange compartment metabolite 6pgl [exchange] | several | - | - | - Closed in the default model.
Exchange for iasp_c_ecoli2 from single species ecoli2 to exchange compartment | Iminoaspartate [internal_Species] -> Exchange compartment metabolite iasp [exchange] | several | - | - | - Closed in the default model.
Exchange for kdo8p_c_ecoli2 from single species ecoli2 to exchange compartment | 3-Deoxy-D-manno-octulosonate8-phosphate [internal_Species] -> Exchange compartment metabolite kdo8p [exchange] | several | - | - | - Closed in the default model.
Exchange for eig3p_c_ecoli2 from single species ecoli2 to exchange compartment | D-erythro-1-(Imidazol-4-yl)glycerol3-phosphate [internal_Species] -> Exchange compartment metabolite eig3p [exchange] | several | - | - | - Closed in the default model.
Exchange for anth_c_ecoli2 from single species ecoli2 to exchange compartment | Anthranilate [internal_Species] -> Exchange compartment metabolite anth [exchange] | several | - | - | - Closed in the default model.
Exchange for 1hdecg3p_c_ecoli2 from single species ecoli2 to exchange compartment | 1-hexadecanoyl-sn-glycerol3-phosphate [internal_Species] -> Exchange compartment metabolite 1hdecg3p [exchange] | several | - | - | - Closed in the default model.
Exchange for flxso_c_ecoli2 from single species ecoli2 to exchange compartment | flavodoxinsemioxidized [internal_Species] -> Exchange compartment metabolite flxso [exchange] | several | - | - | - Closed in the default model.
Exchange for orot5p_c_ecoli2 from single species ecoli2 to exchange compartment | Orotidine5#-phosphate [internal_Species] -> Exchange compartment metabolite orot5p [exchange] | several | - | - | - Closed in the default model.
Exchange for ppbng_c_ecoli2 from single species ecoli2 to exchange compartment | Porphobilinogen [internal_Species] -> Exchange compartment metabolite ppbng [exchange] | several | - | - | - Closed in the default model.
Exchange for glu5p_c_ecoli2 from single species ecoli2 to exchange compartment | L-Glutamate5-phosphate [internal_Species] -> Exchange compartment metabolite glu5p [exchange] | several | - | - | - Closed in the default model.
Exchange for malcoame_c_ecoli2 from single species ecoli2 to exchange compartment | malonyl-CoAmethylester [internal_Species] -> Exchange compartment metabolite malcoame [exchange] | several | - | - | - Closed in the default model.
Exchange for adp_c_ecoli2 from single species ecoli2 to exchange compartment | ADP [internal_Species] -> Exchange compartment metabolite adp [exchange] | several | - | - | - Closed in the default model.
Exchange for nicrnt_c_ecoli2 from single species ecoli2 to exchange compartment | NicotinateD-ribonucleotide [internal_Species] -> Exchange compartment metabolite nicrnt [exchange] | several | - | - | - Closed in the default model.
Exchange for iscu__2fe2s2_c_ecoli2 from single species ecoli2 to exchange compartment | IscUwithtwobound[2Fe-2S]clusters [internal_Species] -> Exchange compartment metabolite iscu__2fe2s2 [exchange] | several | - | - | - Closed in the default model.
Exchange for s7p_c_ecoli2 from single species ecoli2 to exchange compartment | Sedoheptulose7-phosphate [internal_Species] -> Exchange compartment metabolite s7p [exchange] | several | - | - | - Closed in the default model.
Exchange for dtmp_c_ecoli2 from single species ecoli2 to exchange compartment | dTMP [internal_Species] -> Exchange compartment metabolite dtmp [exchange] | several | - | - | - Closed in the default model.
Exchange for ser__L_c_ecoli2 from single species ecoli2 to exchange compartment | L-Serine [internal_Species] -> Exchange compartment metabolite ser__L [exchange] | several | - | - | - Closed in the default model.
Exchange for iscu__4fe4s_c_ecoli2 from single species ecoli2 to exchange compartment | IscUwithbound[4Fe-4S]cluster [internal_Species] -> Exchange compartment metabolite iscu__4fe4s [exchange] | several | - | - | - Closed in the default model.
Exchange for 2pg_c_ecoli2 from single species ecoli2 to exchange compartment | D-Glycerate2-phosphate [internal_Species] -> Exchange compartment metabolite 2pg [exchange] | several | - | - | - Closed in the default model.
Exchange for 2dhp_c_ecoli2 from single species ecoli2 to exchange compartment | 2-Dehydropantoate [internal_Species] -> Exchange compartment metabolite 2dhp [exchange] | several | - | - | - Closed in the default model.
Exchange for pheme_c_ecoli2 from single species ecoli2 to exchange compartment | Protoheme [internal_Species] -> Exchange compartment metabolite pheme [exchange] | several | - | - | - Closed in the default model.
Exchange for kdo2lipid4_p_ecoli2 from single species ecoli2 to exchange compartment | KDO(2)-lipidIV(A) [internal_Species] -> Exchange compartment metabolite kdo2lipid4 [exchange] | several | - | - | - Closed in the default model.
Exchange for ctp_c_ecoli2 from single species ecoli2 to exchange compartment | CTP [internal_Species] -> Exchange compartment metabolite ctp [exchange] | several | - | - | - Closed in the default model.
Exchange for g3p_c_ecoli2 from single species ecoli2 to exchange compartment | Glyceraldehyde3-phosphate [internal_Species] -> Exchange compartment metabolite g3p [exchange] | several | - | - | - Closed in the default model.
Exchange for hisp_c_ecoli2 from single species ecoli2 to exchange compartment | L-Histidinolphosphate [internal_Species] -> Exchange compartment metabolite hisp [exchange] | several | - | - | - Closed in the default model.
Exchange for dhpt_c_ecoli2 from single species ecoli2 to exchange compartment | Dihydropteroate [internal_Species] -> Exchange compartment metabolite dhpt [exchange] | several | - | - | - Closed in the default model.
Exchange for uagmda_c_ecoli2 from single species ecoli2 to exchange compartment | Undecaprenyl-diphospho-N-acetylmuramoyl-L-alanyl-D-glutamyl-meso-2,6-diaminopimeloyl-D-alanyl-D-alanine [internal_Species] -> Exchange compartment metabolite uagmda [exchange] | several | - | - | - Closed in the default model.
Exchange for ura_c_ecoli2 from single species ecoli2 to exchange compartment | Uracil [internal_Species] -> Exchange compartment metabolite ura [exchange] | several | - | - | - Closed in the default model.
Exchange for db4p_c_ecoli2 from single species ecoli2 to exchange compartment | 3,4-dihydroxy-2-butanone4-phosphate [internal_Species] -> Exchange compartment metabolite db4p [exchange] | several | - | - | - Closed in the default model.
Exchange for 6hmhpt_c_ecoli2 from single species ecoli2 to exchange compartment | 6-hydroxymethyldihydropterin [internal_Species] -> Exchange compartment metabolite 6hmhpt [exchange] | several | - | - | - Closed in the default model.
Exchange for 2fe1s_c_ecoli2 from single species ecoli2 to exchange compartment | [2Fe-1S]desulfuratediron-sulfurcluster [internal_Species] -> Exchange compartment metabolite 2fe1s [exchange] | several | - | - | - Closed in the default model.
Exchange for dttp_c_ecoli2 from single species ecoli2 to exchange compartment | dTTP [internal_Species] -> Exchange compartment metabolite dttp [exchange] | several | - | - | - Closed in the default model.
Exchange for leu__L_c_ecoli2 from single species ecoli2 to exchange compartment | L-Leucine [internal_Species] -> Exchange compartment metabolite leu__L [exchange] | several | - | - | - Closed in the default model.
Exchange for orot_c_ecoli2 from single species ecoli2 to exchange compartment | Orotate [internal_Species] -> Exchange compartment metabolite orot [exchange] | several | - | - | - Closed in the default model.
Exchange for 6hmhptpp_c_ecoli2 from single species ecoli2 to exchange compartment | 6-hydroxymethyl-dihydropterinpyrophosphate [internal_Species] -> Exchange compartment metabolite 6hmhptpp [exchange] | several | - | - | - Closed in the default model.
Exchange for bmocogdp_c_ecoli2 from single species ecoli2 to exchange compartment | bis-molybdopteringuaninedinucleotide [internal_Species] -> Exchange compartment metabolite bmocogdp [exchange] | several | - | - | - Closed in the default model.
Exchange for 3odcoa_c_ecoli2 from single species ecoli2 to exchange compartment | 3-Oxodecanoyl-CoA [internal_Species] -> Exchange compartment metabolite 3odcoa [exchange] | several | - | - | - Closed in the default model.
Exchange for dhnpt_c_ecoli2 from single species ecoli2 to exchange compartment | Dihydroneopterin [internal_Species] -> Exchange compartment metabolite dhnpt [exchange] | several | - | - | - Closed in the default model.
Exchange for gtp_c_ecoli2 from single species ecoli2 to exchange compartment | GTP [internal_Species] -> Exchange compartment metabolite gtp [exchange] | several | - | - | - Closed in the default model.
Exchange for succoa_c_ecoli2 from single species ecoli2 to exchange compartment | Succinyl-CoA [internal_Species] -> Exchange compartment metabolite succoa [exchange] | several | - | - | - Closed in the default model.
Exchange for ca2_p_ecoli2 from single species ecoli2 to exchange compartment | Calcium [internal_Species] -> Exchange compartment metabolite ca2 [exchange] | several | - | - | - Closed in the default model.
Exchange for glu__L_c_ecoli2 from single species ecoli2 to exchange compartment | L-Glutamate [internal_Species] -> Exchange compartment metabolite glu__L [exchange] | several | - | - | - Closed in the default model.
Exchange for dtdp_c_ecoli2 from single species ecoli2 to exchange compartment | dTDP [internal_Species] -> Exchange compartment metabolite dtdp [exchange] | several | - | - | - Closed in the default model.
Exchange for skm_c_ecoli2 from single species ecoli2 to exchange compartment | Shikimate [internal_Species] -> Exchange compartment metabolite skm [exchange] | several | - | - | - Closed in the default model.
Exchange for 4ppcys_c_ecoli2 from single species ecoli2 to exchange compartment | N-((R)-4-Phosphopantothenoyl)-L-cysteine [internal_Species] -> Exchange compartment metabolite 4ppcys [exchange] | several | - | - | - Closed in the default model.
Exchange for paps_c_ecoli2 from single species ecoli2 to exchange compartment | 3#-Phosphoadenylylsulfate [internal_Species] -> Exchange compartment metabolite paps [exchange] | several | - | - | - Closed in the default model.
Exchange for dgtp_c_ecoli2 from single species ecoli2 to exchange compartment | dGTP [internal_Species] -> Exchange compartment metabolite dgtp [exchange] | several | - | - | - Closed in the default model.
Exchange for u23ga_c_ecoli2 from single species ecoli2 to exchange compartment | UDP-2,3-bis(3-hydroxytetradecanoyl)glucosamine [internal_Species] -> Exchange compartment metabolite u23ga [exchange] | several | - | - | - Closed in the default model.
Exchange for histd_c_ecoli2 from single species ecoli2 to exchange compartment | L-Histidinol [internal_Species] -> Exchange compartment metabolite histd [exchange] | several | - | - | - Closed in the default model.
Exchange for hdeACP_c_ecoli2 from single species ecoli2 to exchange compartment | cis-hexadec-9-enoyl-[acyl-carrierprotein](n-C16:1) [internal_Species] -> Exchange compartment metabolite hdeACP [exchange] | several | - | - | - Closed in the default model.
Exchange for malACP_c_ecoli2 from single species ecoli2 to exchange compartment | Malonyl-[acyl-carrierprotein] [internal_Species] -> Exchange compartment metabolite malACP [exchange] | several | - | - | - Closed in the default model.
Exchange for 3pg_c_ecoli2 from single species ecoli2 to exchange compartment | 3-Phospho-D-glycerate [internal_Species] -> Exchange compartment metabolite 3pg [exchange] | several | - | - | - Closed in the default model.
Exchange for so3_c_ecoli2 from single species ecoli2 to exchange compartment | Sulfite [internal_Species] -> Exchange compartment metabolite so3 [exchange] | several | - | - | - Closed in the default model.
Exchange for cl_p_ecoli2 from single species ecoli2 to exchange compartment | Chloride [internal_Species] -> Exchange compartment metabolite cl [exchange] | several | - | - | - Closed in the default model.
Exchange for duri_c_ecoli2 from single species ecoli2 to exchange compartment | Deoxyuridine [internal_Species] -> Exchange compartment metabolite duri [exchange] | several | - | - | - Closed in the default model.
Exchange for 25aics_c_ecoli2 from single species ecoli2 to exchange compartment | (S)-2-[5-Amino-1-(5-phospho-D-ribosyl)imidazole-4-carboxamido]succinate [internal_Species] -> Exchange compartment metabolite 25aics [exchange] | several | - | - | - Closed in the default model.
Exchange for ppi_c_ecoli2 from single species ecoli2 to exchange compartment | Diphosphate [internal_Species] -> Exchange compartment metabolite ppi [exchange] | several | - | - | - Closed in the default model.
Exchange for 3hdcoa_c_ecoli2 from single species ecoli2 to exchange compartment | (S)-3-Hydroxydecanoyl-CoA [internal_Species] -> Exchange compartment metabolite 3hdcoa [exchange] | several | - | - | - Closed in the default model.
Exchange for nadp_c_ecoli2 from single species ecoli2 to exchange compartment | Nicotinamideadeninedinucleotidephosphate [internal_Species] -> Exchange compartment metabolite nadp [exchange] | several | - | - | - Closed in the default model.
Exchange for 2dmmql8_c_ecoli2 from single species ecoli2 to exchange compartment | 2-Demethylmenaquinol8 [internal_Species] -> Exchange compartment metabolite 2dmmql8 [exchange] | several | - | - | - Closed in the default model.
Exchange for mg2_p_ecoli2 from single species ecoli2 to exchange compartment | magnesium [internal_Species] -> Exchange compartment metabolite mg2 [exchange] | several | - | - | - Closed in the default model.
Exchange for glyc_p_ecoli2 from single species ecoli2 to exchange compartment | Glycerol [internal_Species] -> Exchange compartment metabolite glyc [exchange] | several | - | - | - Closed in the default model.
Exchange for murein5p5p_p_ecoli2 from single species ecoli2 to exchange compartment | twolinkeddisacharidepentapeptidemureinunits(uncrosslinked,middleofchain) [internal_Species] -> Exchange compartment metabolite murein5p5p [exchange] | several | - | - | - Closed in the default model.
Exchange for dhgly_c_ecoli2 from single species ecoli2 to exchange compartment | dehydroglycine [internal_Species] -> Exchange compartment metabolite dhgly [exchange] | several | - | - | - Closed in the default model.
Exchange for uri_c_ecoli2 from single species ecoli2 to exchange compartment | Uridine [internal_Species] -> Exchange compartment metabolite uri [exchange] | several | - | - | - Closed in the default model.
Exchange for mobd_p_ecoli2 from single species ecoli2 to exchange compartment | Molybdate [internal_Species] -> Exchange compartment metabolite mobd [exchange] | several | - | - | - Closed in the default model.
Exchange for acglu_c_ecoli2 from single species ecoli2 to exchange compartment | N-Acetyl-L-glutamate [internal_Species] -> Exchange compartment metabolite acglu [exchange] | several | - | - | - Closed in the default model.
Exchange for 4r5au_c_ecoli2 from single species ecoli2 to exchange compartment | 4-(1-D-Ribitylamino)-5-aminouracil [internal_Species] -> Exchange compartment metabolite 4r5au [exchange] | several | - | - | - Closed in the default model.
Exchange for ala__L_c_ecoli2 from single species ecoli2 to exchange compartment | L-Alanine [internal_Species] -> Exchange compartment metabolite ala__L [exchange] | several | - | - | - Closed in the default model.
Exchange for hdca_c_ecoli2 from single species ecoli2 to exchange compartment | Hexadecanoate(n-C16:0) [internal_Species] -> Exchange compartment metabolite hdca [exchange] | several | - | - | - Closed in the default model.
Exchange for chor_c_ecoli2 from single species ecoli2 to exchange compartment | chorismate [internal_Species] -> Exchange compartment metabolite chor [exchange] | several | - | - | - Closed in the default model.
Exchange for uamag_c_ecoli2 from single species ecoli2 to exchange compartment | UDP-N-acetylmuramoyl-L-alanyl-D-glutamate [internal_Species] -> Exchange compartment metabolite uamag [exchange] | several | - | - | - Closed in the default model.
Exchange for lipidAds_c_ecoli2 from single species ecoli2 to exchange compartment | LipidADisaccharide [internal_Species] -> Exchange compartment metabolite lipidAds [exchange] | several | - | - | - Closed in the default model.
Exchange for suchms_c_ecoli2 from single species ecoli2 to exchange compartment | O-Succinyl-L-homoserine [internal_Species] -> Exchange compartment metabolite suchms [exchange] | several | - | - | - Closed in the default model.
Exchange for 23dhmp_c_ecoli2 from single species ecoli2 to exchange compartment | (R)-2,3-Dihydroxy-3-methylpentanoate [internal_Species] -> Exchange compartment metabolite 23dhmp [exchange] | several | - | - | - Closed in the default model.
Exchange for acon__C_c_ecoli2 from single species ecoli2 to exchange compartment | cis-Aconitate [internal_Species] -> Exchange compartment metabolite acon__C [exchange] | several | - | - | - Closed in the default model.
Exchange for pphn_c_ecoli2 from single species ecoli2 to exchange compartment | Prephenate [internal_Species] -> Exchange compartment metabolite pphn [exchange] | several | - | - | - Closed in the default model.
Exchange for 1hdec9eg3p_c_ecoli2 from single species ecoli2 to exchange compartment | 1-hexadec-9-enoyl-sn-glycerol3-phosphate [internal_Species] -> Exchange compartment metabolite 1hdec9eg3p [exchange] | several | - | - | - Closed in the default model.
Exchange for 4ppan_c_ecoli2 from single species ecoli2 to exchange compartment | D-4#-Phosphopantothenate [internal_Species] -> Exchange compartment metabolite 4ppan [exchange] | several | - | - | - Closed in the default model.
Exchange for gthox_c_ecoli2 from single species ecoli2 to exchange compartment | Oxidizedglutathione [internal_Species] -> Exchange compartment metabolite gthox [exchange] | several | - | - | - Closed in the default model.
Exchange for ugmd_c_ecoli2 from single species ecoli2 to exchange compartment | UDP-N-acetylmuramoyl-L-alanyl-D-gamma-glutamyl-meso-2,6-diaminopimelate [internal_Species] -> Exchange compartment metabolite ugmd [exchange] | several | - | - | - Closed in the default model.
Exchange for fe3_p_ecoli2 from single species ecoli2 to exchange compartment | Fe3+ [internal_Species] -> Exchange compartment metabolite fe3 [exchange] | several | - | - | - Closed in the default model.
Exchange for u3hga_c_ecoli2 from single species ecoli2 to exchange compartment | UDP-3-O-(3-hydroxytetradecanoyl)-D-glucosamine [internal_Species] -> Exchange compartment metabolite u3hga [exchange] | several | - | - | - Closed in the default model.
Exchange for gam6p_c_ecoli2 from single species ecoli2 to exchange compartment | D-Glucosamine6-phosphate [internal_Species] -> Exchange compartment metabolite gam6p [exchange] | several | - | - | - Closed in the default model.
Exchange for pro__L_p_ecoli2 from single species ecoli2 to exchange compartment | L-Proline [internal_Species] -> Exchange compartment metabolite pro__L [exchange] | several | - | - | - Closed in the default model.
Exchange for xu5p__D_c_ecoli2 from single species ecoli2 to exchange compartment | D-Xylulose5-phosphate [internal_Species] -> Exchange compartment metabolite xu5p__D [exchange] | several | - | - | - Closed in the default model.
Exchange for akg_c_ecoli2 from single species ecoli2 to exchange compartment | 2-Oxoglutarate [internal_Species] -> Exchange compartment metabolite akg [exchange] | several | - | - | - Closed in the default model.
Exchange for fadh2_c_ecoli2 from single species ecoli2 to exchange compartment | Flavinadeninedinucleotidereduced [internal_Species] -> Exchange compartment metabolite fadh2 [exchange] | several | - | - | - Closed in the default model.
Exchange for pydx5p_c_ecoli2 from single species ecoli2 to exchange compartment | Pyridoxal5#-phosphate [internal_Species] -> Exchange compartment metabolite pydx5p [exchange] | several | - | - | - Closed in the default model.
Exchange for hmbil_c_ecoli2 from single species ecoli2 to exchange compartment | Hydroxymethylbilane [internal_Species] -> Exchange compartment metabolite hmbil [exchange] | several | - | - | - Closed in the default model.
Exchange for imp_c_ecoli2 from single species ecoli2 to exchange compartment | IMP [internal_Species] -> Exchange compartment metabolite imp [exchange] | several | - | - | - Closed in the default model.
Exchange for pmtcoa_c_ecoli2 from single species ecoli2 to exchange compartment | Palmitoyl-CoA(n-C16:0CoA) [internal_Species] -> Exchange compartment metabolite pmtcoa [exchange] | several | - | - | - Closed in the default model.
Exchange for malcoa_c_ecoli2 from single species ecoli2 to exchange compartment | Malonyl-CoA [internal_Species] -> Exchange compartment metabolite malcoa [exchange] | several | - | - | - Closed in the default model.
Exchange for 3c4mop_c_ecoli2 from single species ecoli2 to exchange compartment | 3-Carboxy-4-methyl-2-oxopentanoate [internal_Species] -> Exchange compartment metabolite 3c4mop [exchange] | several | - | - | - Closed in the default model.
Exchange for 3otdcoa_c_ecoli2 from single species ecoli2 to exchange compartment | 3-Oxotetradecanoyl-CoA [internal_Species] -> Exchange compartment metabolite 3otdcoa [exchange] | several | - | - | - Closed in the default model.
Exchange for dump_c_ecoli2 from single species ecoli2 to exchange compartment | dUMP [internal_Species] -> Exchange compartment metabolite dump [exchange] | several | - | - | - Closed in the default model.
Exchange for phe__L_c_ecoli2 from single species ecoli2 to exchange compartment | L-Phenylalanine [internal_Species] -> Exchange compartment metabolite phe__L [exchange] | several | - | - | - Closed in the default model.
Exchange for acald_c_ecoli2 from single species ecoli2 to exchange compartment | Acetaldehyde [internal_Species] -> Exchange compartment metabolite acald [exchange] | several | - | - | - Closed in the default model.
Exchange for 3oddcoa_c_ecoli2 from single species ecoli2 to exchange compartment | 3-Oxododecanoyl-CoA [internal_Species] -> Exchange compartment metabolite 3oddcoa [exchange] | several | - | - | - Closed in the default model.
Exchange for 2fe2s_c_ecoli2 from single species ecoli2 to exchange compartment | [2Fe-2S]iron-sulfurcluster [internal_Species] -> Exchange compartment metabolite 2fe2s [exchange] | several | - | - | - Closed in the default model.
Exchange for pe161_p_ecoli2 from single species ecoli2 to exchange compartment | phosphatidylethanolamine(dihexadec-9enoyl,n-C16:1) [internal_Species] -> Exchange compartment metabolite pe161 [exchange] | several | - | - | - Closed in the default model.
Exchange for uppg3_c_ecoli2 from single species ecoli2 to exchange compartment | UroporphyrinogenIII [internal_Species] -> Exchange compartment metabolite uppg3 [exchange] | several | - | - | - Closed in the default model.
Exchange for trp__L_c_ecoli2 from single species ecoli2 to exchange compartment | L-Tryptophan [internal_Species] -> Exchange compartment metabolite trp__L [exchange] | several | - | - | - Closed in the default model.
Exchange for h2_p_ecoli2 from single species ecoli2 to exchange compartment | H2 [internal_Species] -> Exchange compartment metabolite h2 [exchange] | several | - | - | - Closed in the default model.
Exchange for glu__D_c_ecoli2 from single species ecoli2 to exchange compartment | D-Glutamate [internal_Species] -> Exchange compartment metabolite glu__D [exchange] | several | - | - | - Closed in the default model.
Exchange for ipdp_c_ecoli2 from single species ecoli2 to exchange compartment | Isopentenyldiphosphate [internal_Species] -> Exchange compartment metabolite ipdp [exchange] | several | - | - | - Closed in the default model.

Subsystem: Transport